Propanoate metabolism in Porphyromonas gingivalis 381
Subsystem of 1403335.5 (emmamglass/PATHGENN), a genome-scale metabolic model of Porphyromonas gingivalis 381. It holds 5 reactions and 6 genes.
The model file names no subsystems; reactions are grouped by the subsystem or pathway that their identifiers have in BiGG, VMH, KEGG or MetaCyc, so a group may be only a fragment of its pathway.
Identifiers like tsi:TSIB_0147 are KEGG genes, often of other species, which seem to stand in for this genome's matching genes.

- Propionate + ATP + CoA <-> Propionyl-CoA + ADP + Phosphate in the cytosol. Propanoate:CoA ligase (ADP-forming) (EC 6.2.1.13), encoded by tsi:TSIB_0147.
- Phosphate + Propionyl-CoA <-> CoA + Propionyl phosphate in the cytosol. PTAALT-RXN (EC 2.3.1.-, 2.3.1.222, 2.3.1.8), encoded by pgn:PGN_1179.
- ATP + Propionate <-> Propionyl phosphate + ADP in the cytosol. ATP:propanoate phosphotransferase (EC 2.7.2.1, 2.7.2.15), encoded by pgn:PGN_1178.
- Acetate + Acetoacetyl-CoA <-> Acetyl-CoA + Acetoacetate in the cytosol. Acetoacetyl-CoA:acetate CoA-transferase (EC 2.8.3.-, 2.8.3.8), encoded by pgi:PG_1066 or pgn:PGN_1171.
- 2-Oxopropanal + NADPH + H+ <-> Acetol + NADP in the cytosol. R02528 (EC 1.1.1.-), encoded by pgn:PGN_1252.